AGORA2 Streptococcus agalactiae MRI Z1 213: Inositol phosphate metabolism
Organism: Streptococcus agalactiae MRI Z1 213
6 reactions and 6 genes.

1. ATP:1D-Myo-Inositol-1, 3, 4, 6-Tetrakisphosphate 5-Phosphotransferase (HMR_6568), EC 2.7.1.140
   ATP + myo-inositol 1,3,4,6-tetrakisphosphate(8-) → ADP + H+ + myo-inositol 1,3,4,5,6-pentakisphosphate(10-)  (cytosol)
   Genes: WP_000604234.1 or SAG0161_RS123130 or SAG0161_RS123095

2. myo-Inositol-hexakisphosphate 6-phosphohydrolase (MINOHPPH)
   H2O + myo-inositol hexakisphosphate(12-) ⇌ myo-inositol 1,3,4,5,6-pentakisphosphate(10-) + phosphate  (cytosol)
   Genes: SAG0161_RS114255

3. Myo-Inositol 1-Phosphatase (MI1PP), EC 3.1.3.25
   H2O + 1D-myo-inositol 1-phosphate(2-) → myo-inositol + phosphate  (cytosol)
   Genes: SAG0161_RS0112685

4. Myo-Inositol 3-Phosphatase (MI3PP), EC 3.1.3.25
   H2O + 1D-myo-inositol 3-phosphate(2-) → myo-inositol + phosphate  (cytosol)
   Genes: SAG0161_RS0112685

5. Myo-Inositol 4-Phosphatase (MI4PP), EC 3.1.3.25
   H2O + 1D-myo-inositol 4-phosphate(2-) → myo-inositol + phosphate  (cytosol)
   Genes: SAG0161_RS0112685

6. ATP:1-phosphatidyl-1D-myo-inositol-4-phosphate 5-phosphotransferase (PMIPPT)
   ATP + 1-phosphatidyl-1D-myo-inositol 4-phosphate(3-) ⇌ ADP + H+ + phosphatidylinositol 4,5-bisphosphate  (cytosol)
   Genes: QOR44_RS03075